Transport, extracellular in an organism or community that the file does not name (part 5 of 6)
Subsystem of HepG2_ecModel_protConstrained (SysBioChalmers/EnzymeConstrained_humanModels), a genome-scale metabolic model of an organism or community that the file does not name. It holds 1276 reactions and 126 genes.
The model file names no subsystems; reactions are grouped by the subsystem or pathway that their identifiers have in BiGG, VMH, KEGG or MetaCyc, so a group may be only a fragment of its pathway.

830. HMR_5094
   ornithine [extracellular] → ornithine [cytosol]
   Genes: SLC7A2 or SLC7A1

831. HMR_5844
   Na+ [extracellular] + ornithine [cytosol] + serine [extracellular] → Na+ [cytosol] + ornithine [extracellular] + serine [cytosol]
   Genes: SLC7A6

832. HMR_5942
   ornithine [extracellular] + serine [cytosol] → ornithine [cytosol] + serine [extracellular]
   Genes: SLC7A9 or SLC7A6

833. HMR_5854
   Na+ [extracellular] + ornithine [cytosol] + tryptophan [extracellular] → Na+ [cytosol] + ornithine [extracellular] + tryptophan [cytosol]
   Genes: SLC7A6

834. HMR_5944
   ornithine [extracellular] + tryptophan [cytosol] → ornithine [cytosol] + tryptophan [extracellular]
   Genes: SLC7A9 or SLC7A6

835. HMR_5864
   Na+ [extracellular] + ornithine [cytosol] + tyrosine [extracellular] → Na+ [cytosol] + ornithine [extracellular] + tyrosine [cytosol]
   Genes: SLC7A6

836. HMR_5945
   ornithine [extracellular] + phenylalanine [cytosol] → ornithine [cytosol] + phenylalanine [extracellular]
   Genes: SLC7A9 or SLC7A6

837. HMR_5879
   Na+ [extracellular] + ornithine [cytosol] + proline [extracellular] → Na+ [cytosol] + ornithine [extracellular] + proline [cytosol]
   Genes: SLC7A6

838. HMR_5946
   ornithine [extracellular] + tyrosine [cytosol] → ornithine [cytosol] + tyrosine [extracellular]
   Genes: SLC7A9 or SLC7A6

839. HMR_5889
   Na+ [extracellular] + ornithine [cytosol] + valine [extracellular] → Na+ [cytosol] + ornithine [extracellular] + valine [cytosol]
   Genes: SLC7A6

840. HMR_5949
   ornithine [extracellular] + proline [cytosol] → ornithine [cytosol] + proline [extracellular]
   Genes: SLC7A9 or SLC7A6

841. HMR_5894
   Na+ [extracellular] + ornithine [cytosol] + threonine [extracellular] → Na+ [cytosol] + ornithine [extracellular] + threonine [cytosol]
   Genes: SLC7A6

842. HMR_5951
   ornithine [extracellular] + valine [cytosol] → ornithine [cytosol] + valine [extracellular]
   Genes: SLC7A9 or SLC7A6

843. (reversible) (HMR_5579_REV)
   lysine [extracellular] + ornithine [cytosol] → lysine [cytosol] + ornithine [extracellular]
   Genes: SLC7A6 or SLC7A5

844. HMR_5877
   lysine [cytosol] + Na+ [extracellular] + proline [extracellular] → lysine [extracellular] + Na+ [cytosol] + proline [cytosol]
   Genes: SLC7A6

845. HMR_5917
   lysine [extracellular] + proline [cytosol] → lysine [cytosol] + proline [extracellular]
   Genes: SLC7A9 or SLC7A6

846. HMR_5887
   lysine [cytosol] + Na+ [extracellular] + valine [extracellular] → lysine [extracellular] + Na+ [cytosol] + valine [cytosol]
   Genes: SLC7A6

847. HMR_5919
   lysine [extracellular] + valine [cytosol] → lysine [cytosol] + valine [extracellular]
   Genes: SLC7A9 or SLC7A6

848. HMR_5892
   lysine [cytosol] + Na+ [extracellular] + threonine [extracellular] → lysine [extracellular] + Na+ [cytosol] + threonine [cytosol]
   Genes: SLC7A6

849. HMR_5920
   lysine [extracellular] + threonine [cytosol] → lysine [cytosol] + threonine [extracellular]
   Genes: SLC7A9 or SLC7A6

850. HMR_5565
   proline [cytosol] + threonine [extracellular] → proline [extracellular] + threonine [cytosol]
   Genes: SLC7A5

851. HMR_5740
   Na+ [extracellular] + proline [extracellular] + serine [cytosol] → Na+ [cytosol] + proline [cytosol] + serine [extracellular]
   Genes: SLC7A6

852. HMR_5506
   proline [cytosol] + serine [extracellular] → proline [extracellular] + serine [cytosol]
   Genes: SLC7A5

853. HMR_5742
   Na+ [extracellular] + proline [extracellular] + tryptophan [cytosol] → Na+ [cytosol] + proline [cytosol] + tryptophan [extracellular]
   Genes: SLC7A6

854. HMR_5527
   proline [cytosol] + tryptophan [extracellular] → proline [extracellular] + tryptophan [cytosol]
   Genes: SLC7A5 or ABCA1

855. HMR_5743
   Na+ [extracellular] + phenylalanine [cytosol] + proline [extracellular] → Na+ [cytosol] + phenylalanine [extracellular] + proline [cytosol]
   Genes: SLC7A6

856. (reversible) (HMR_5082_REV)
   phenylalanine [extracellular] → phenylalanine [cytosol]
   Genes: SLC7A2 or SLC7A5 or SLC16A10 or SLC36A1 or SLC7A1 or SLC43A1 or SLC7A7 or SLC43A2 or SLC3A2

857. HMR_5667
   Na+ [extracellular] + phenylalanine [cytosol] + tryptophan [extracellular] → Na+ [cytosol] + phenylalanine [extracellular] + tryptophan [cytosol]
   Genes: SLC7A6 or SLC7A5

858. (reversible) (HMR_5502_REV)
   phenylalanine [extracellular] + serine [cytosol] → phenylalanine [cytosol] + serine [extracellular]
   Genes: SLC7A5

859. HMR_5698
   Na+ [extracellular] + phenylalanine [cytosol] + tyrosine [extracellular] → Na+ [cytosol] + phenylalanine [extracellular] + tyrosine [cytosol]
   Genes: SLC7A6

860. (reversible) (HMR_5523_REV)
   phenylalanine [extracellular] + tryptophan [cytosol] → phenylalanine [cytosol] + tryptophan [extracellular]
   Genes: SLC7A5

861. HMR_5773
   Na+ [extracellular] + phenylalanine [cytosol] + valine [extracellular] → Na+ [cytosol] + phenylalanine [extracellular] + valine [cytosol]
   Genes: SLC7A6

862. (reversible) (HMR_5533_REV)
   phenylalanine [extracellular] + tyrosine [cytosol] → phenylalanine [cytosol] + tyrosine [extracellular]
   Genes: SLC7A5 or ABCA1

863. HMR_5788
   Na+ [extracellular] + phenylalanine [cytosol] + threonine [extracellular] → Na+ [cytosol] + phenylalanine [extracellular] + threonine [cytosol]
   Genes: SLC7A6

864. (reversible) (HMR_5536_REV)
   phenylalanine [extracellular] + proline [cytosol] → phenylalanine [cytosol] + proline [extracellular]
   Genes: SLC7A5 or ABCA1

865. HMR_5744
   Na+ [extracellular] + proline [extracellular] + tyrosine [cytosol] → Na+ [cytosol] + proline [cytosol] + tyrosine [extracellular]
   Genes: SLC7A6

866. HMR_5544
   proline [cytosol] + tyrosine [extracellular] → proline [extracellular] + tyrosine [cytosol]
   Genes: SLC7A5

867. HMR_5748
   Na+ [extracellular] + proline [extracellular] + valine [cytosol] → Na+ [cytosol] + proline [cytosol] + valine [extracellular]
   Genes: SLC7A6

868. HMR_5564
   proline [cytosol] + valine [extracellular] → proline [extracellular] + valine [cytosol]
   Genes: SLC7A5

869. HMR_5749
   Na+ [extracellular] + proline [extracellular] + threonine [cytosol] → Na+ [cytosol] + proline [cytosol] + threonine [extracellular]
   Genes: SLC7A6

870. HMR_5641
   Na+ [extracellular] + proline [cytosol] + serine [extracellular] → Na+ [cytosol] + proline [extracellular] + serine [cytosol]
   Genes: SLC7A6 or SLC7A5

871. HMR_6373
   H+ [extracellular] + proline [extracellular] → H+ [cytosol] + proline [cytosol]
   Genes: SLC36A1 or SLC36A4

872. HMR_5671
   Na+ [extracellular] + proline [cytosol] + tryptophan [extracellular] → Na+ [cytosol] + proline [extracellular] + tryptophan [cytosol]
   Genes: SLC7A6 or SLC7A5

873. (reversible) (HMR_5506_REV)
   proline [extracellular] + serine [cytosol] → proline [cytosol] + serine [extracellular]
   Genes: SLC7A5

874. HMR_5701
   Na+ [extracellular] + proline [cytosol] + tyrosine [extracellular] → Na+ [cytosol] + proline [extracellular] + tyrosine [cytosol]
   Genes: SLC7A6

875. (reversible) (HMR_5527_REV)
   proline [extracellular] + tryptophan [cytosol] → proline [cytosol] + tryptophan [extracellular]
   Genes: SLC7A5 or ABCA1

876. HMR_5777
   Na+ [extracellular] + proline [cytosol] + valine [extracellular] → Na+ [cytosol] + proline [extracellular] + valine [cytosol]
   Genes: SLC7A6

877. (reversible) (HMR_5544_REV)
   proline [extracellular] + tyrosine [cytosol] → proline [cytosol] + tyrosine [extracellular]
   Genes: SLC7A5

878. HMR_5792
   Na+ [extracellular] + proline [cytosol] + threonine [extracellular] → Na+ [cytosol] + proline [extracellular] + threonine [cytosol]
   Genes: SLC7A6

879. (reversible) (HMR_5564_REV)
   proline [extracellular] + valine [cytosol] → proline [cytosol] + valine [extracellular]
   Genes: SLC7A5

880. (reversible) (HMR_5467_REV)
   glycine [extracellular] + proline [cytosol] → glycine [cytosol] + proline [extracellular]
   Genes: SLC7A5

881. (reversible) (HMR_5565_REV)
   proline [extracellular] + threonine [cytosol] → proline [cytosol] + threonine [extracellular]
   Genes: SLC7A5

882. (reversible) (HMR_5481_REV)
   alanine [extracellular] + proline [cytosol] → alanine [cytosol] + proline [extracellular]
   Genes: SLC7A5

883. (reversible) (HMR_5517_REV)
   methionine [extracellular] + proline [cytosol] → methionine [cytosol] + proline [extracellular]
   Genes: SLC7A5

884. (reversible) (HMR_5551_REV)
   cysteine [extracellular] + proline [cytosol] → cysteine [cytosol] + proline [extracellular]
   Genes: SLC7A5

885. (reversible) (HMR_5557_REV)
   leucine [extracellular] + proline [cytosol] → leucine [cytosol] + proline [extracellular]
   Genes: SLC7A5

886. HMR_5785
   Na+ [extracellular] + serine [cytosol] + threonine [extracellular] → Na+ [cytosol] + serine [extracellular] + threonine [cytosol]
   Genes: SLC7A6 or SLC1A5 or SLC1A4

887. HMR_5636
   Na+ [extracellular] + serine [extracellular] + tryptophan [cytosol] → Na+ [cytosol] + serine [cytosol] + tryptophan [extracellular]
   Genes: SLC7A6 or SLC7A5

888. HMR_5508
   serine [cytosol] + valine [extracellular] → serine [extracellular] + valine [cytosol]
   Genes: SLC7A5

889. HMR_5638
   Na+ [extracellular] + serine [extracellular] + tyrosine [cytosol] → Na+ [cytosol] + serine [cytosol] + tyrosine [extracellular]
   Genes: SLC7A6 or SLC7A5

890. HMR_5665
   Na+ [extracellular] + serine [cytosol] + tryptophan [extracellular] → Na+ [cytosol] + serine [extracellular] + tryptophan [cytosol]
   Genes: SLC7A6 or SLC7A5

891. HMR_5643
   Na+ [extracellular] + serine [extracellular] + valine [cytosol] → Na+ [cytosol] + serine [cytosol] + valine [extracellular]
   Genes: SLC7A6 or SLC7A5

892. HMR_5695
   Na+ [extracellular] + serine [cytosol] + tyrosine [extracellular] → Na+ [cytosol] + serine [extracellular] + tyrosine [cytosol]
   Genes: SLC7A6

893. HMR_5644
   Na+ [extracellular] + serine [extracellular] + threonine [cytosol] → Na+ [cytosol] + serine [cytosol] + threonine [extracellular]
   Genes: SLC7A6 or SLC1A5 or SLC1A4

894. HMR_5770
   Na+ [extracellular] + serine [cytosol] + valine [extracellular] → Na+ [cytosol] + serine [extracellular] + valine [cytosol]
   Genes: SLC7A6

895. HMR_6374
   H+ [extracellular] + serine [extracellular] → H+ [cytosol] + serine [cytosol]
   Genes: SLC36A1 or SLC36A4

896. HMR_8687
   cystine [extracellular] + serine [cytosol] → cystine [cytosol] + serine [extracellular]
   Genes: SLC7A9 or SLC7A6

897. HMR_6375
   Na+ [extracellular] + serine [extracellular] → Na+ [cytosol] + serine [cytosol]
   Genes: SLC6A14 or SLC38A1 or SLC38A2

898. HMR_6381
   H+ [cytosol] + Na+ [extracellular] + serine [extracellular] → H+ [extracellular] + Na+ [cytosol] + serine [cytosol]
   Genes: SLC38A5 or SLC6A14 or SLC38A1 or SLC38A2

899. HMR_8735
   H+ [cytosol] + 2 Na+ [extracellular] + serine [extracellular] → H+ [extracellular] + 2 Na+ [cytosol] + serine [cytosol]
   Genes: SLC38A5

900. HMR_9600
   chloride [extracellular] + 2 Na+ [extracellular] + serine [extracellular] → chloride [cytosol] + 2 Na+ [cytosol] + serine [cytosol]
   Genes: SLC6A14 or SLC6A9

901. (reversible) (HMR_5501_REV)
   serine [extracellular] + tryptophan [cytosol] → serine [cytosol] + tryptophan [extracellular]
   Genes: SLC7A5

902. HMR_5317
   Na+ [extracellular] + tryptophan [extracellular] → Na+ [cytosol] + tryptophan [cytosol]
   Genes: SLC6A14

903. HMR_5080
   tryptophan [cytosol] → tryptophan [extracellular]
   Genes: SLC7A2 or SLC7A5 or SLC16A10 or SLC36A1 or SLC7A1 or SLC43A1 or SLC7A7 or SLC43A2 or SLC3A2

904. HMR_5668
   Na+ [extracellular] + tryptophan [extracellular] + tyrosine [cytosol] → Na+ [cytosol] + tryptophan [cytosol] + tyrosine [extracellular]
   Genes: SLC7A6 or SLC7A5

905. HMR_5524
   tryptophan [cytosol] + tyrosine [extracellular] → tryptophan [extracellular] + tyrosine [cytosol]
   Genes: SLC7A5

906. HMR_5673
   Na+ [extracellular] + tryptophan [extracellular] + valine [cytosol] → Na+ [cytosol] + tryptophan [cytosol] + valine [extracellular]
   Genes: SLC7A6 or SLC7A5

907. HMR_5529
   tryptophan [cytosol] + valine [extracellular] → tryptophan [extracellular] + valine [cytosol]
   Genes: SLC7A5 or ABCA1

908. HMR_5674
   Na+ [extracellular] + threonine [cytosol] + tryptophan [extracellular] → Na+ [cytosol] + threonine [extracellular] + tryptophan [cytosol]
   Genes: SLC7A6 or SLC7A5

909. HMR_5787
   Na+ [extracellular] + threonine [extracellular] + tryptophan [cytosol] → Na+ [cytosol] + threonine [cytosol] + tryptophan [extracellular]
   Genes: SLC7A6

910. HMR_5572
   threonine [cytosol] + valine [extracellular] → threonine [extracellular] + valine [cytosol]
   Genes: SLC7A5

911. HMR_5789
   Na+ [extracellular] + threonine [extracellular] + tyrosine [cytosol] → Na+ [cytosol] + threonine [cytosol] + tyrosine [extracellular]
   Genes: SLC7A6

912. HMR_5704
   Na+ [extracellular] + threonine [cytosol] + tyrosine [extracellular] → Na+ [cytosol] + threonine [extracellular] + tyrosine [cytosol]
   Genes: SLC7A6

913. HMR_5794
   Na+ [extracellular] + threonine [extracellular] + valine [cytosol] → Na+ [cytosol] + threonine [cytosol] + valine [extracellular]
   Genes: SLC7A6

914. HMR_5779
   Na+ [extracellular] + threonine [cytosol] + valine [extracellular] → Na+ [cytosol] + threonine [extracellular] + valine [cytosol]
   Genes: SLC7A6

915. (reversible) (HMR_5530_REV)
   threonine [extracellular] + tryptophan [cytosol] → threonine [cytosol] + tryptophan [extracellular]
   Genes: SLC7A5 or ABCA1

916. HMR_5952
   ornithine [extracellular] + threonine [cytosol] → ornithine [cytosol] + threonine [extracellular]
   Genes: SLC7A9 or SLC7A6

917. (reversible) (HMR_5582_REV)
   arginine [extracellular] + ornithine [cytosol] → arginine [cytosol] + ornithine [extracellular]
   Genes: SLC7A6 or SLC7A5

918. (reversible) (HMR_5585_REV)
   histidine [extracellular] + ornithine [cytosol] → histidine [cytosol] + ornithine [extracellular]
   Genes: SLC7A6 or SLC7A5

919. (reversible) (HMR_5547_REV)
   threonine [extracellular] + tyrosine [cytosol] → threonine [cytosol] + tyrosine [extracellular]
   Genes: SLC7A5

920. (reversible) (HMR_5470_REV)
   glycine [extracellular] + threonine [cytosol] → glycine [cytosol] + threonine [extracellular]
   Genes: SLC7A5 or SLC3A2

921. (reversible) (HMR_5572_REV)
   threonine [extracellular] + valine [cytosol] → threonine [cytosol] + valine [extracellular]
   Genes: SLC7A5

922. (reversible) (HMR_5484_REV)
   alanine [extracellular] + threonine [cytosol] → alanine [cytosol] + threonine [extracellular]
   Genes: SLC7A5

923. (reversible) (HMR_5497_REV)
   glutamine [extracellular] + threonine [cytosol] → glutamine [cytosol] + threonine [extracellular]
   Genes: SLC7A5 or SLC3A2

924. (reversible) (HMR_5509_REV)
   serine [extracellular] + threonine [cytosol] → serine [cytosol] + threonine [extracellular]
   Genes: SLC7A5

925. (reversible) (HMR_5520_REV)
   methionine [extracellular] + threonine [cytosol] → methionine [cytosol] + threonine [extracellular]
   Genes: SLC7A5

926. (reversible) (HMR_5539_REV)
   phenylalanine [extracellular] + threonine [cytosol] → phenylalanine [cytosol] + threonine [extracellular]
   Genes: SLC7A5 or ABCA1

927. (reversible) (HMR_5554_REV)
   cysteine [extracellular] + threonine [cytosol] → cysteine [cytosol] + threonine [extracellular]
   Genes: SLC7A5

928. (reversible) (HMR_5560_REV)
   leucine [extracellular] + threonine [cytosol] → leucine [cytosol] + threonine [extracellular]
   Genes: SLC7A5

929. (reversible) (HMR_5569_REV)
   asparagine [extracellular] + threonine [cytosol] → asparagine [cytosol] + threonine [extracellular]
   Genes: SLC7A5

930. HMR_5314
   Na+ [extracellular] + valine [extracellular] → Na+ [cytosol] + valine [cytosol]
   Genes: SLC6A14

931. HMR_5089
   valine [cytosol] → valine [extracellular]
   Genes: SLC7A2 or SLC7A5 or SLC36A1 or SLC7A1 or SLC43A1 or SLC7A7 or SLC43A2 or SLC3A2

932. HMR_5546
   tyrosine [cytosol] + valine [extracellular] → tyrosine [extracellular] + valine [cytosol]
   Genes: SLC7A5

933. HMR_5697
   Na+ [extracellular] + tryptophan [cytosol] + tyrosine [extracellular] → Na+ [cytosol] + tryptophan [extracellular] + tyrosine [cytosol]
   Genes: SLC7A6

934. (reversible) (HMR_5080_REV)
   tryptophan [extracellular] → tryptophan [cytosol]
   Genes: SLC7A2 or SLC7A5 or SLC16A10 or SLC36A1 or SLC7A1 or SLC43A1 or SLC7A7 or SLC43A2 or SLC3A2

935. HMR_5772
   Na+ [extracellular] + tryptophan [cytosol] + valine [extracellular] → Na+ [cytosol] + tryptophan [extracellular] + valine [cytosol]
   Genes: SLC7A6

936. (reversible) (HMR_5524_REV)
   tryptophan [extracellular] + tyrosine [cytosol] → tryptophan [cytosol] + tyrosine [extracellular]
   Genes: SLC7A5

937. HMR_5703
   Na+ [extracellular] + tyrosine [extracellular] + valine [cytosol] → Na+ [cytosol] + tyrosine [cytosol] + valine [extracellular]
   Genes: SLC7A6

938. HMR_5774
   Na+ [extracellular] + tyrosine [cytosol] + valine [extracellular] → Na+ [cytosol] + tyrosine [extracellular] + valine [cytosol]
   Genes: SLC7A6

939. (reversible) (HMR_5074_REV)
   tyrosine [extracellular] → tyrosine [cytosol]
   Genes: SLC7A2 or SLC7A5 or SLC16A10 or SLC36A1 or SLC7A1 or SLC43A1 or SLC7A7 or SLC43A2 or SLC3A2

940. (reversible) (HMR_5464_REV)
   glycine [extracellular] + tyrosine [cytosol] → glycine [cytosol] + tyrosine [extracellular]
   Genes: SLC7A5

941. (reversible) (HMR_5546_REV)
   tyrosine [extracellular] + valine [cytosol] → tyrosine [cytosol] + valine [extracellular]
   Genes: SLC7A5

942. (reversible) (HMR_5503_REV)
   serine [extracellular] + tyrosine [cytosol] → serine [cytosol] + tyrosine [extracellular]
   Genes: SLC7A5

943. (reversible) (HMR_5514_REV)
   methionine [extracellular] + tyrosine [cytosol] → methionine [cytosol] + tyrosine [extracellular]
   Genes: SLC7A5

944. HMR_9598
   chloride [extracellular] + 2 Na+ [extracellular] + valine [extracellular] → chloride [cytosol] + 2 Na+ [cytosol] + valine [cytosol]
   Genes: SLC6A14 or SLC6A9

945. (reversible) (HMR_5469_REV)
   glycine [extracellular] + valine [cytosol] → glycine [cytosol] + valine [extracellular]
   Genes: SLC7A5

946. (reversible) (HMR_5089_REV)
   valine [extracellular] → valine [cytosol]
   Genes: SLC7A2 or SLC7A5 or SLC36A1 or SLC7A1 or SLC43A1 or SLC7A7 or SLC43A2 or SLC3A2

947. (reversible) (HMR_5483_REV)
   alanine [extracellular] + valine [cytosol] → alanine [cytosol] + valine [extracellular]
   Genes: SLC7A5

948. (reversible) (HMR_5496_REV)
   glutamine [extracellular] + valine [cytosol] → glutamine [cytosol] + valine [extracellular]
   Genes: SLC7A5

949. (reversible) (HMR_5508_REV)
   serine [extracellular] + valine [cytosol] → serine [cytosol] + valine [extracellular]
   Genes: SLC7A5

950. (reversible) (HMR_5519_REV)
   methionine [extracellular] + valine [cytosol] → methionine [cytosol] + valine [extracellular]
   Genes: SLC7A5

951. (reversible) (HMR_5529_REV)
   tryptophan [extracellular] + valine [cytosol] → tryptophan [cytosol] + valine [extracellular]
   Genes: SLC7A5 or ABCA1

952. (reversible) (HMR_5538_REV)
   phenylalanine [extracellular] + valine [cytosol] → phenylalanine [cytosol] + valine [extracellular]
   Genes: SLC7A5 or ABCA1

953. (reversible) (HMR_5553_REV)
   cysteine [extracellular] + valine [cytosol] → cysteine [cytosol] + valine [extracellular]
   Genes: SLC7A5

954. (reversible) (HMR_5559_REV)
   leucine [extracellular] + valine [cytosol] → leucine [cytosol] + valine [extracellular]
   Genes: SLC7A5

955. (reversible) (HMR_5568_REV)
   asparagine [extracellular] + valine [cytosol] → asparagine [cytosol] + valine [extracellular]
   Genes: SLC7A5

956. HMR_8917
   lysine [extracellular] + Na+ [extracellular] → lysine [cytosol] + Na+ [cytosol]
   Genes: SLC6A14 or SLC22A5

957. HMR_9596
   chloride [extracellular] + lysine [extracellular] + 2 Na+ [extracellular] → chloride [cytosol] + lysine [cytosol] + 2 Na+ [cytosol]
   Genes: SLC6A14 or SLC6A9

958. HMR_6058
   chloride [extracellular] → chloride [cytosol]
   Genes: SLC26A9

959. HMR_6526
   2 chloride [extracellular] + Na+ [extracellular] + NH4+ [extracellular] → 2 chloride [cytosol] + Na+ [cytosol] + NH4+ [cytosol]
   Genes: SLC12A2

960. HMR_6527
   chloride [extracellular] + NH4+ [extracellular] → chloride [cytosol] + NH4+ [cytosol]
   Genes: SLC12A7 or SLC12A4 or SLC12A6

961. HMR_6530
   chloride [extracellular] + 2 sulfate [cytosol] → chloride [cytosol] + 2 sulfate [extracellular]
   Genes: SLC26A6

962. HMR_8736
   oxalate [cytosol] + 2 sulfate [extracellular] → oxalate [extracellular] + 2 sulfate [cytosol]
   Genes: SLC26A6

963. HMR_7902
   2 HCO3- [cytosol] + oxalate [extracellular] → 2 HCO3- [extracellular] + oxalate [cytosol]
   Genes: SLC26A1 or SLC26A2

964. HMR_6531
   2 chloride [extracellular] + oxalate [cytosol] → 2 chloride [cytosol] + oxalate [extracellular]
   Genes: SLC26A6

965. HMR_9590
   2 H+ [extracellular] + sulfate [extracellular] → 2 H+ [cytosol] + sulfate [cytosol]
   Genes: SLC26A1 or SLC26A2

966. HMR_6532
   2 chloride [extracellular] + HCO3- [cytosol] → 2 chloride [cytosol] + HCO3- [extracellular]
   Genes: SLC26A6

967. HMR_6533
   2 chloride [extracellular] + hydroxide [cytosol] → 2 chloride [cytosol] + hydroxide [extracellular]
   Genes: SLC26A6

968. HMR_7682
   5-formyl-THF [cytosol] + hydroxide [extracellular] → 5-formyl-THF [extracellular] + hydroxide [cytosol]
   Genes: SLC19A1

969. (reversible) (HMR_7682_REV)
   5-formyl-THF [extracellular] + hydroxide [cytosol] → 5-formyl-THF [cytosol] + hydroxide [extracellular]
   Genes: SLC19A1

970. HMR_7683
   5-methyl-THF [cytosol] + hydroxide [extracellular] → 5-methyl-THF [extracellular] + hydroxide [cytosol]
   Genes: SLC19A1

971. (reversible) (HMR_7683_REV)
   5-methyl-THF [extracellular] + hydroxide [cytosol] → 5-methyl-THF [cytosol] + hydroxide [extracellular]
   Genes: SLC19A1

972. HMR_7684
   folate [cytosol] + hydroxide [extracellular] → folate [extracellular] + hydroxide [cytosol]
   Genes: SLC19A1

973. (reversible) (HMR_7684_REV)
   folate [extracellular] + hydroxide [cytosol] → folate [cytosol] + hydroxide [extracellular]
   Genes: SLC19A1

974. HMR_7685
   hydroxide [extracellular] + THF [cytosol] → hydroxide [cytosol] + THF [extracellular]
   Genes: SLC19A1

975. HMR_7686
   hydroxide [cytosol] + thiamin-P [extracellular] → hydroxide [extracellular] + thiamin-P [cytosol]
   Genes: SLC19A1

976. HMR_7687
   3 hydroxide [extracellular] + thiamin-PPP [cytosol] → 3 hydroxide [cytosol] + thiamin-PPP [extracellular]
   Genes: SLC19A1

977. (reversible) (HMR_7685_REV)
   hydroxide [cytosol] + THF [extracellular] → hydroxide [extracellular] + THF [cytosol]
   Genes: SLC19A1

978. (reversible) (HMR_7686_REV)
   hydroxide [extracellular] + thiamin-P [cytosol] → hydroxide [cytosol] + thiamin-P [extracellular]
   Genes: SLC19A1

979. HMR_6534
   chloride [extracellular] + 2 HCO3- [cytosol] → chloride [cytosol] + 2 HCO3- [extracellular]
   Genes: SLC26A2 or SLC26A9

980. HMR_8670
   2 chloride [extracellular] + formate [cytosol] → 2 chloride [cytosol] + formate [extracellular]
   Genes: SLC26A6

981. HMR_6002
   acetoacetate [cytosol] + formate [extracellular] → acetoacetate [extracellular] + formate [cytosol]
   Genes: SLC16A6 or SLC16A3 or SLC16A1 or SLC16A4 or SLC16A5

982. HMR_4976
   acetoacetate [extracellular] + H+ [extracellular] → acetoacetate [cytosol] + H+ [cytosol]
   Genes: SLC16A6 or SLC16A3 or SLC16A1 or SLC16A4 or SLC16A5

983. HMR_6000
   acetoacetate [cytosol] + pyruvate [extracellular] → acetoacetate [extracellular] + pyruvate [cytosol]
   Genes: SLC16A6 or SLC16A3 or SLC16A1 or SLC16A4 or SLC16A5

984. HMR_6001
   acetate [cytosol] + acetoacetate [extracellular] → acetate [extracellular] + acetoacetate [cytosol]
   Genes: SLC16A6 or SLC16A3 or SLC16A1 or SLC16A4 or SLC16A5

985. HMR_4935
   acetate [extracellular] + H+ [extracellular] → acetate [cytosol] + H+ [cytosol]
   Genes: SLC16A6 or SLC16A3 or SLC16A1 or SLC16A4 or SLC16A5

986. HMR_6015
   acetate [cytosol] + pyruvate [extracellular] → acetate [extracellular] + pyruvate [cytosol]
   Genes: SLC16A6 or SLC16A3 or SLC16A1 or SLC16A4 or SLC16A5

987. HMR_6008
   2-hydroxybutyrate [cytosol] + acetate [extracellular] → 2-hydroxybutyrate [extracellular] + acetate [cytosol]
   Genes: SLC16A6 or SLC16A3 or SLC16A1 or SLC16A4 or SLC16A5

988. HMR_6054
   (R)-3-hydroxybutanoate [cytosol] + 2-hydroxybutyrate [extracellular] → (R)-3-hydroxybutanoate [extracellular] + 2-hydroxybutyrate [cytosol]
   Genes: SLC16A6 or SLC16A3 or SLC16A1 or SLC16A4 or SLC16A5

989. HMR_5018
   (R)-3-hydroxybutanoate [extracellular] + H+ [extracellular] → (R)-3-hydroxybutanoate [cytosol] + H+ [cytosol]
   Genes: SLC16A6 or SLC16A3 or SLC16A1 or SLC16A4 or SLC16A5

990. HMR_6021
   (R)-3-hydroxybutanoate [cytosol] + pyruvate [extracellular] → (R)-3-hydroxybutanoate [extracellular] + pyruvate [cytosol]
   Genes: SLC16A6 or SLC16A3 or SLC16A1 or SLC16A4 or SLC16A5

991. (reversible) (HMR_6021_REV)
   (R)-3-hydroxybutanoate [extracellular] + pyruvate [cytosol] → (R)-3-hydroxybutanoate [cytosol] + pyruvate [extracellular]
   Genes: SLC16A6 or SLC16A3 or SLC16A1 or SLC16A4 or SLC16A5

992. HMR_6029
   (R)-3-hydroxybutanoate [cytosol] + AKG [extracellular] → (R)-3-hydroxybutanoate [extracellular] + AKG [cytosol]
   Genes: SLC16A6 or SLC16A3 or SLC16A1 or SLC16A4 or SLC16A5

993. (reversible) (HMR_6029_REV)
   (R)-3-hydroxybutanoate [extracellular] + AKG [cytosol] → (R)-3-hydroxybutanoate [cytosol] + AKG [extracellular]
   Genes: SLC16A6 or SLC16A3 or SLC16A1 or SLC16A4 or SLC16A5

994. HMR_6036
   (R)-3-hydroxybutanoate [cytosol] + acetate [extracellular] → (R)-3-hydroxybutanoate [extracellular] + acetate [cytosol]
   Genes: SLC16A6 or SLC16A3 or SLC16A1 or SLC16A4 or SLC16A5

995. (reversible) (HMR_6036_REV)
   (R)-3-hydroxybutanoate [extracellular] + acetate [cytosol] → (R)-3-hydroxybutanoate [cytosol] + acetate [extracellular]
   Genes: SLC16A6 or SLC16A3 or SLC16A1 or SLC16A4 or SLC16A5

996. HMR_6041
   (R)-3-hydroxybutanoate [cytosol] + formate [extracellular] → (R)-3-hydroxybutanoate [extracellular] + formate [cytosol]
   Genes: SLC16A6 or SLC16A3 or SLC16A1 or SLC16A4 or SLC16A5

997. (reversible) (HMR_6041_REV)
   (R)-3-hydroxybutanoate [extracellular] + formate [cytosol] → (R)-3-hydroxybutanoate [cytosol] + formate [extracellular]
   Genes: SLC16A6 or SLC16A3 or SLC16A1 or SLC16A4 or SLC16A5

998. HMR_6045
   (R)-3-hydroxybutanoate [cytosol] + propanoate [extracellular] → (R)-3-hydroxybutanoate [extracellular] + propanoate [cytosol]
   Genes: SLC16A6 or SLC16A3 or SLC16A1 or SLC16A4 or SLC16A5

999. (reversible) (HMR_6045_REV)
   (R)-3-hydroxybutanoate [extracellular] + propanoate [cytosol] → (R)-3-hydroxybutanoate [cytosol] + propanoate [extracellular]
   Genes: SLC16A6 or SLC16A3 or SLC16A1 or SLC16A4 or SLC16A5

1000. HMR_6047
   (R)-3-hydroxybutanoate [cytosol] + acetoacetate [extracellular] → (R)-3-hydroxybutanoate [extracellular] + acetoacetate [cytosol]
   Genes: SLC16A6 or SLC16A3 or SLC16A1 or SLC16A4 or SLC16A5

1001. (reversible) (HMR_6047_REV)
   (R)-3-hydroxybutanoate [extracellular] + acetoacetate [cytosol] → (R)-3-hydroxybutanoate [cytosol] + acetoacetate [extracellular]
   Genes: SLC16A6 or SLC16A3 or SLC16A1 or SLC16A4 or SLC16A5

1002. HMR_6050
   (R)-3-hydroxybutanoate [cytosol] + L-lactate [extracellular] → (R)-3-hydroxybutanoate [extracellular] + L-lactate [cytosol]
   Genes: SLC16A6 or SLC16A3 or SLC16A1 or SLC16A4 or SLC16A5

1003. (reversible) (HMR_6050_REV)
   (R)-3-hydroxybutanoate [extracellular] + L-lactate [cytosol] → (R)-3-hydroxybutanoate [cytosol] + L-lactate [extracellular]
   Genes: SLC16A6 or SLC16A3 or SLC16A1 or SLC16A4 or SLC16A5

1004. HMR_6052
   (R)-3-hydroxybutanoate [cytosol] + butyrate [extracellular] → (R)-3-hydroxybutanoate [extracellular] + butyrate [cytosol]
   Genes: SLC16A6 or SLC16A3 or SLC16A1 or SLC16A4 or SLC16A5

1005. (reversible) (HMR_6052_REV)
   (R)-3-hydroxybutanoate [extracellular] + butyrate [cytosol] → (R)-3-hydroxybutanoate [cytosol] + butyrate [extracellular]
   Genes: SLC16A6 or SLC16A3 or SLC16A1 or SLC16A4 or SLC16A5

1006. HMR_6053
   (R)-3-hydroxybutanoate [cytosol] + retinoate [extracellular] → (R)-3-hydroxybutanoate [extracellular] + retinoate [cytosol]
   Genes: SLC16A6 or SLC16A3 or SLC16A1 or SLC16A4 or SLC16A5

1007. (reversible) (HMR_6053_REV)
   (R)-3-hydroxybutanoate [extracellular] + retinoate [cytosol] → (R)-3-hydroxybutanoate [cytosol] + retinoate [extracellular]
   Genes: SLC16A6 or SLC16A3 or SLC16A1 or SLC16A4 or SLC16A5

1008. HMR_6005
   acetoacetate [cytosol] + retinoate [extracellular] → acetoacetate [extracellular] + retinoate [cytosol]
   Genes: SLC16A6 or SLC16A3 or SLC16A1 or SLC16A4 or SLC16A5

1009. HMR_6004
   acetoacetate [extracellular] + L-lactate [cytosol] → acetoacetate [cytosol] + L-lactate [extracellular]
   Genes: SLC16A6 or SLC16A3 or SLC16A1 or SLC16A4 or SLC16A5

1010. HMR_6003
   acetoacetate [cytosol] + propanoate [extracellular] → acetoacetate [extracellular] + propanoate [cytosol]
   Genes: SLC16A6 or SLC16A3 or SLC16A1 or SLC16A4 or SLC16A5

1011. HMR_6006
   2-hydroxybutyrate [cytosol] + acetoacetate [extracellular] → 2-hydroxybutyrate [extracellular] + acetoacetate [cytosol]
   Genes: SLC16A6 or SLC16A3 or SLC16A1 or SLC16A4 or SLC16A5

1012. HMR_8075
   2-hydroxybutyrate [extracellular] + H+ [extracellular] → 2-hydroxybutyrate [cytosol] + H+ [cytosol]
   Genes: SLC16A3 or SLC16A1

1013. HMR_6007
   2-hydroxybutyrate [cytosol] + pyruvate [extracellular] → 2-hydroxybutyrate [extracellular] + pyruvate [cytosol]
   Genes: SLC16A6 or SLC16A3 or SLC16A1 or SLC16A4 or SLC16A5

1014. (reversible) (HMR_6006_REV)
   2-hydroxybutyrate [extracellular] + acetoacetate [cytosol] → 2-hydroxybutyrate [cytosol] + acetoacetate [extracellular]
   Genes: SLC16A6 or SLC16A3 or SLC16A1 or SLC16A4 or SLC16A5

1015. HMR_6009
   2-hydroxybutyrate [cytosol] + formate [extracellular] → 2-hydroxybutyrate [extracellular] + formate [cytosol]
   Genes: SLC16A6 or SLC16A3 or SLC16A1 or SLC16A4 or SLC16A5

1016. (reversible) (HMR_6007_REV)
   2-hydroxybutyrate [extracellular] + pyruvate [cytosol] → 2-hydroxybutyrate [cytosol] + pyruvate [extracellular]
   Genes: SLC16A6 or SLC16A3 or SLC16A1 or SLC16A4 or SLC16A5

1017. HMR_6010
   2-hydroxybutyrate [cytosol] + propanoate [extracellular] → 2-hydroxybutyrate [extracellular] + propanoate [cytosol]
   Genes: SLC16A6 or SLC16A3 or SLC16A1 or SLC16A4 or SLC16A5

1018. (reversible) (HMR_6008_REV)
   2-hydroxybutyrate [extracellular] + acetate [cytosol] → 2-hydroxybutyrate [cytosol] + acetate [extracellular]
   Genes: SLC16A6 or SLC16A3 or SLC16A1 or SLC16A4 or SLC16A5

1019. HMR_6011
   2-hydroxybutyrate [cytosol] + L-lactate [extracellular] → 2-hydroxybutyrate [extracellular] + L-lactate [cytosol]
   Genes: SLC16A6 or SLC16A3 or SLC16A1 or SLC16A4 or SLC16A5

1020. (reversible) (HMR_6009_REV)
   2-hydroxybutyrate [extracellular] + formate [cytosol] → 2-hydroxybutyrate [cytosol] + formate [extracellular]
   Genes: SLC16A6 or SLC16A3 or SLC16A1 or SLC16A4 or SLC16A5

1021. HMR_6012
   2-hydroxybutyrate [cytosol] + butyrate [extracellular] → 2-hydroxybutyrate [extracellular] + butyrate [cytosol]
   Genes: SLC16A6 or SLC16A3 or SLC16A1 or SLC16A4 or SLC16A5

1022. (reversible) (HMR_6010_REV)
   2-hydroxybutyrate [extracellular] + propanoate [cytosol] → 2-hydroxybutyrate [cytosol] + propanoate [extracellular]
   Genes: SLC16A6 or SLC16A3 or SLC16A1 or SLC16A4 or SLC16A5

1023. HMR_6013
   2-hydroxybutyrate [cytosol] + retinoate [extracellular] → 2-hydroxybutyrate [extracellular] + retinoate [cytosol]
   Genes: SLC16A6 or SLC16A3 or SLC16A1 or SLC16A4 or SLC16A5

1024. (reversible) (HMR_6011_REV)
   2-hydroxybutyrate [extracellular] + L-lactate [cytosol] → 2-hydroxybutyrate [cytosol] + L-lactate [extracellular]
   Genes: SLC16A6 or SLC16A3 or SLC16A1 or SLC16A4 or SLC16A5

1025. HMR_6030
   2-hydroxybutyrate [cytosol] + AKG [extracellular] → 2-hydroxybutyrate [extracellular] + AKG [cytosol]
   Genes: SLC16A6 or SLC16A3 or SLC16A1 or SLC16A4 or SLC16A5

1026. (reversible) (HMR_6012_REV)
   2-hydroxybutyrate [extracellular] + butyrate [cytosol] → 2-hydroxybutyrate [cytosol] + butyrate [extracellular]
   Genes: SLC16A6 or SLC16A3 or SLC16A1 or SLC16A4 or SLC16A5

1027. (reversible) (HMR_6054_REV)
   (R)-3-hydroxybutanoate [extracellular] + 2-hydroxybutyrate [cytosol] → (R)-3-hydroxybutanoate [cytosol] + 2-hydroxybutyrate [extracellular]
   Genes: SLC16A6 or SLC16A3 or SLC16A1 or SLC16A4 or SLC16A5